Rectum.out.p_ctg.gfa.seq.fa.len.linear.fa.bin.1282 (ParkinsonLab/ChickenGIT_modeling): phosphatidylcholine biosynthesis I
Organism: an organism or community that the file does not name
4 reactions and 1 gene.
The model file names no subsystems; reactions are grouped by the subsystem or pathway that their identifiers have in BiGG, VMH, KEGG or MetaCyc, so a group may be only a fragment of its pathway.

1. CDP-choline:1,2-diacyl-sn-glycerol cholinephosphotransferase, EC 2.7.8.2, 2.7.8.16
   CDPcholine + 1,2-Diacyl-sn-glycerol → H+ + CMP + Lecithin  (cytosol)
   Genes: Rectum_out_p_ctg_gfa_seq_fa_len_linear_f_1103646_1104605

2. CDP-choline:1-alkyl-2-acetylglycerol cholinephosphotransferase, EC 2.7.8.2, 2.7.8.16
   CDPcholine + 1-Alkyl-2-acetyl-sn-glycerol ⇌ H+ + CMP + 2-Acetyl-1-alkyl-sn-glycero-3-phosphocholine  (cytosol)
   Genes: Rectum_out_p_ctg_gfa_seq_fa_len_linear_f_1103646_1104605

3. CMP-N-trimethyl-2-aminoethylphosphonate:1,2-diacylglycerol cholinephosphotransferase, EC 2.7.8.2, 2.7.8.16
   1,2-Diacyl-sn-glycerol + CMP-2-trimethylaminoethylphosphonate ⇌ H+ + CMP + Diacylglyceryl-2-trimethylaminoethylphosphonate  (cytosol)
   Genes: Rectum_out_p_ctg_gfa_seq_fa_len_linear_f_1103646_1104605

4. rxn07266, EC 2.7.8.2, 2.7.8.16
   CDPcholine + 1-Alkyl-2-acylglycerol ⇌ H+ + CMP + 1-Radyl-2-acyl-sn-glycero-3-phosphocholine  (cytosol)
   Genes: Rectum_out_p_ctg_gfa_seq_fa_len_linear_f_1103646_1104605